Anthocyanin biosynthesis in Lactobacillus delbrueckii subsp. bulgaricus ATCC 11842 = JCM 1002
Subsystem of 390333.13 (Tjmoutinho/Lactobacillus), a genome-scale metabolic model of Lactobacillus delbrueckii subsp. bulgaricus ATCC 11842 = JCM 1002. It holds 6 reactions and 1 gene.
The model file names no subsystems; reactions are grouped by the subsystem or pathway that their identifiers have in BiGG, VMH, KEGG or MetaCyc, so a group may be only a fragment of its pathway.

reaction | equation | compartment | EC | gene rule | PMID
hydroxycinnamoyl-CoA:anthocyanidin 3,5-diglucoside 5-O-glucoside-6'''-O-hydroxycinnamoyltransferase | 4-Coumaroyl-CoA + Pelargonin ⇌ CoA + Pelargonidin 3-O-beta-D-glucoside 5-O-(6-coumaroyl-beta-D-glucoside) | cytosol | 2.3.1.153 | 390333_._13_._peg_._440 | -
hydroxycinnamoyl-CoA:anthocyanidin 3,5-diglucoside 5-O-glucoside-6'''-O-hydroxycinnamoyltransferase | Caffeoyl-CoA + Cyanin ⇌ CoA + Cyanidin 3-glucoside 5-caffeoylglucoside | cytosol | 2.3.1.153 | 390333_._13_._peg_._440 | -
hydroxycinnamoyl-CoA:anthocyanidin 3,5-diglucoside 5-O-glucoside-6'''-O-hydroxycinnamoyltransferase | Caffeoyl-CoA + Delphin ⇌ CoA + Delphinidin 3-glucoside 5-caffoyl-glucoside | cytosol | 2.3.1.153 | 390333_._13_._peg_._440 | -
hydroxycinnamoyl-CoA:anthocyanidin 3,5-diglucoside 5-O-glucoside-6'''-O-hydroxycinnamoyltransferase | 4-Coumaroyl-CoA + Delphin ⇌ CoA + Delphinidin 3-O-beta-D-glucoside 5-O-(6-coumaroyl-beta-D-glucoside) | cytosol | 2.3.1.153 | 390333_._13_._peg_._440 | -
hydroxycinnamoyl-CoA:anthocyanidin 3,5-diglucoside 5-O-glucoside-6'''-O-hydroxycinnamoyltransferase | Caffeoyl-CoA + Pelargonin ⇌ CoA + Pelargonidin 3-glucoside 5-caffeoylglucoside | cytosol | 2.3.1.153 | 390333_._13_._peg_._440 | -
hydroxycinnamoyl-CoA:anthocyanidin 3,5-diglucoside 5-O-glucoside-6'''-O-hydroxycinnamoyltransferase | 4-Coumaroyl-CoA + Cyanin ⇌ CoA + Cyanidin 3-O-beta-D-glucoside 5-O-(6-coumaroyl-beta-D-glucoside) | cytosol | 2.3.1.153 | 390333_._13_._peg_._440 | -